One subsystem of iCN718 strain model 1413216.3, a genome-scale metabolic model of Acinetobacter baumannii strain 1413216.3: 17 reactions and 38 genes.

1. 5 carboxymethyl 2 hydroxymuconate delta isomerase, EC 5.3.3.10
   5-Carboxymethyl-2-hydroxymuconate => 5-Carboxy-2-oxohept-3-enedioate  (cytosol)
   Genes: ABAYE1465

2. Maleylacetoacetate isomerase, EC 5.2.1.2
   4 Maleylacetoacetate C8H6O6 => 4 Fumarylacetoacetate C8H6O6  (cytosol)
   Genes: ABAYE0067

3. Fumarylacetoacetase, EC 3.7.1.2
   4 Fumarylacetoacetate C8H6O6 + H2O <=> Acetoacetate + Fumarate + H+  (cytosol)
   Genes: ABAYE0068

4. 3,4-Dihydroxyphenylethyleneglycol NAD+ oxidoreductase, EC 1.1.1.1
   3,4-Dihydroxymandelaldehyde + H+ + NADH <=> 3,4-Dihydroxyphenylethyleneglycol + NAD+  (cytosol)
   Genes: ABAYE0763 or ABAYE1463 or ABAYE1522 or ABAYE1861 or p2ABAYE0004 or p3ABAYE0020 or p3ABAYE0024

5. Tyrosine transaminase, EC 2.6.1.1, 2.6.1.5, 2.6.1.57
   2-Oxoglutarate + L-Tyrosine <=> 3-(4-Hydroxyphenyl)pyruvate + L-Glutamate  (cytosol)
   Genes: ABAYE3130 or ABAYE3795 or ABAYE0951

6. 4 Hydroxyphenylpyruvateoxygen oxidoreductase, EC 1.13.11.27
   3-(4-Hydroxyphenyl)pyruvate + O2 => CO2 + Homogentisate  (cytosol)
   Genes: ABAYE0064

7. HGENT
   Homogentisate + NADPH + O2 <=> CO2 + Genald + NADP+  (cytosol)

8. FBFM2
   NADH + O2 + Tyramine <=> Dopamine + NAD+  (cytosol)
   Genes: ABAYE0129 or ABAYE0435 or ABAYE2606 or ABAYE2614

9. CAOPT3
   Dopamine + O2 <=> 3,4-Dihydroxyphenylacetaldehyde + Hydrogen peroxide + Ammonium  (cytosol)
   Genes: tynA

10. DPCHR
   2-L-Carboxy-2,3-dihydroindole-5,6-quinone + H+ <=> CO2 + Dopamine  (cytosol)
   Genes: ABAYE1027

11. DHI56
   CO2 + Dopamine <=> Dhi562  (cytosol)

12. FBFM3
   4-Hydroxyphenylacetaldehyde + NADPH + O2 <=> S)-4-Hydroxymandelonitrile + NADP+  (cytosol)
   Genes: ABAYE0129 or ABAYE0435 or ABAYE2606 or ABAYE2614

13. FLAVO2
   H2O + H+ + 3-hydroxyphenylacetate + NADH + O2 <=> 3-4-Dihydroxyphenylacetate + NAD+  (cytosol)
   Genes: ABAYE3078

14. 4 hydroxyphenylacetate 3 monooxygenase nadh, EC 1.14.14.9
   4-Hydroxyphenylacetate + H+ + NADH + O2 <=> 3-4-Dihydroxyphenylacetate + H2O + NAD+  (cytosol)
   Genes: ABAYE3078

15. CAOPT2
   O2 + Tyramine <=> 4-Hydroxyphenylacetate + Hydrogen peroxide + Ammonium  (cytosol)
   Genes: tynA

16. OMP
   N-methyltyraminium + S-Adenosyl-L-methionine <=> Hordenine + S-Adenosyl-L-homocysteine  (cytosol)
   Genes: ABAYE0624 or ABAYE2481 or ABAYE2566 or ABAYE2771 or ABAYE2871

17. BKCT
   Glycine + 4 Hydroxyphenylacetyl CoA C29H42N7O18P3S <=> CoA + 4-Hydroxyphenylacetylglycine  (cytosol)
   Genes: ABAYE0497 or ABAYE0625 or ABAYE1513 or ABAYE1675 or ABAYE1715 or ABAYE2153 or ABAYE2367 or ABAYE2457 or ABAYE2483 or ABAYE3572 or ABAYE3588 or ABAYE3697

Genes: ABAYE1465, ABAYE0067, ABAYE0763, ABAYE1463, ABAYE1522, ABAYE1861, p2ABAYE0004, p3ABAYE0020, p3ABAYE0024, ABAYE3078, ABAYE3130, ABAYE3795, ABAYE0951, ABAYE0068, ABAYE0064, ABAYE0129, ABAYE0435, ABAYE2606, ABAYE2614, tynA, ABAYE0624, ABAYE2481, ABAYE2566, ABAYE2771, ABAYE2871, ABAYE0497, ABAYE0625, ABAYE1513, ABAYE1675, ABAYE1715, ABAYE2153, ABAYE2367, ABAYE2457, ABAYE2483, ABAYE3572, ABAYE3588, ABAYE3697, ABAYE1027

Subsystem: Tyrosine metabolism